Phosphatidylinositol phosphate metabolism in Homo sapiens
Subsystem of blankName (saracardoso/Metabolic_Models), a genome-scale metabolic model of Homo sapiens. It holds 8 reactions and 9 genes.

1. Phosphatidylinositol-3,4-Bisphosphate 4-Phosphatase, EC 3.1.3.66
   H2O + phosphatidylinositol-4,5-bisphosphate <-> 1-phosphatidyl-1D-myo-inositol-5-phosphate + Pi  (nucleus)
   Evidence: PMID 11756679, 7556092, 7567999, 9295334, 9356448

2. Phosphatidylinositol-3,4,5-Trisphosphate 3-Phosphatase, EC 3.1.3.67
   1-phosphatidyl-1D-myo-inositol-5-phosphate + H2O -> PI pool + Pi  (nucleus)
   Evidence: PMID 7556092, 9367831 Closed in the default model.

3. Phospholipase D, EC 3.1.4.4
   H2O + PI pool -> H+ + inositol + phosphatidate-LD-PI pool  (cytosol)
   Genes: PLD2
   Evidence: PMID 3135804 Closed in the default model.

4. Phospholipase D, EC 3.1.4.4
   H2O + PI pool -> H+ + inositol + phosphatidate-LD-PI pool  (endoplasmic reticulum)
   Genes: PLD1
   Evidence: PMID 3135804

5. Phosphatidylinositol-3,4-Bisphosphate 4-Phosphatase, EC 3.1.3.66
   H2O + phosphatidylinositol-4,5-bisphosphate <-> Pi + 1-phosphatidyl-1D-myo-inositol-5-phosphate  (mitochondria)
   Genes: OXSM
   Evidence: PMID 11756679, 7556092, 7567999, 9295334, 9356448

6. 1-Phosphatidylinositol 4-Kinase, EC 2.7.1.67
   ATP + 1-phosphatidyl-1D-myo-inositol-5-phosphate -> ADP + H+ + phosphatidylinositol-4,5-bisphosphate  (mitochondria)
   Genes: PI4KB or PI4KA
   Evidence: PMID 10358929, 11493657, 7961848, 9211928

7. 1-Phosphatidylinositol-4-Phosphate 5-Kinase, EC 2.7.1.68
   ATP + phosphatidylinositol-3,5-bisphosphate -> ADP + H+ + phosphatidylinositol-3,4,5-trisphosphate  (endoplasmic reticulum)
   Genes: PIP4K2A or PIP4K2C or PIP4K2B
   Evidence: PMID 10231032, 10358929, 11493657, 9211928

8. Phosphatidylinositol-3,4,5-Trisphosphate 3-Phosphatase, EC 3.1.3.67
   H2O + phosphatidylinositol-3,4,5-trisphosphate <-> phosphatidylinositol-3,5-bisphosphate + Pi  (endoplasmic reticulum)
   Genes: TPTE2
   Evidence: PMID 7556092

Genes: OXSM, PIP4K2A, PIP4K2C, PIP4K2B, PI4KB, PI4KA, TPTE2, PLD2, PLD1